Transport [c, ce] in Saccharomyces cerevisiae S288C
Subsystem of The Consensus Genome-Scale Metabolic Model of Yeast (hongzhonglu/digital_cell_course), a genome-scale metabolic model of Saccharomyces cerevisiae S288C. It holds 29 reactions and 2 genes.

reaction | equation | compartment | EC | gene rule | PMID
r_1543: (1->3)-beta-D-glucan transport | (1->3)-beta-D-glucan [cell envelope] <-> (1->3)-beta-D-glucan [cytoplasm] | several | - | - | -
r_1684: choline transport | choline [cell envelope] <-> choline [cytoplasm] | several | - | HNM1 or PNS1 | -
r_3601: ATP transport, cytoplasm-cell envelope | ATP [cytoplasm] <-> ATP [cell envelope] | several | - | - | -
r_3602: ADP transport, cytoplasm-cell envelope | ADP [cytoplasm] <-> ADP [cell envelope] | several | - | - | -
r_3603: H+ transport, cytoplasm-cell envelope | H+ [cytoplasm] <-> H+ [cell envelope] | several | - | - | -
r_3608: palmitate transport, cell envelope-cytoplasm | palmitate [cell envelope] <-> palmitate [cytoplasm] | several | - | - | -
r_3609: palmitoleate transport, cell envelope-cytoplasm | palmitoleate [cell envelope] <-> palmitoleate [cytoplasm] | several | - | - | -
r_3610: stearate transport, cell envelope-cytoplasm | stearate [cell envelope] <-> stearate [cytoplasm] | several | - | - | -
r_3611: oleate transport, cell envelope-cytoplasm | oleate [cell envelope] <-> oleate [cytoplasm] | several | - | - | -
r_3612: icosanoyl-CoA transport, cell envelope-cytoplasm | icosanoyl-CoA [cell envelope] <-> icosanoyl-CoA [cytoplasm] | several | - | - | -
r_3613: docosanoyl-CoA transport, cell envelope-cytoplasm | docosanoyl-CoA [cell envelope] <-> docosanoyl-CoA [cytoplasm] | several | - | - | -
r_3614: tetracosanoyl-CoA transport, cell envelope-cytoplasm | tetracosanoyl-CoA [cell envelope] <-> tetracosanoyl-CoA [cytoplasm] | several | - | - | -
r_3615: hexacosanoyl-CoA transport, cell envelope-cytoplasm | hexacosanoyl-CoA [cell envelope] <-> hexacosanoyl-CoA [cytoplasm] | several | - | - | -
r_3616: 1-phosphatidyl-1D-myo-inositol 4,5-bisphosphate (1-16:0, 2-16:1) transport, cell envelope-cytoplasm | 1-phosphatidyl-1D-myo-inositol 4,5-bisphosphate (1-16:0, 2-16:1) [cell envelope] <-> 1-phosphatidyl-1D-myo-inositol 4,5-bisphosphate (1-16:0, 2-16:1) [cytoplasm] | several | - | - | -
r_3617: 1-phosphatidyl-1D-myo-inositol 4,5-bisphosphate (1-16:1, 2-16:1) transport, cell envelope-cytoplasm | 1-phosphatidyl-1D-myo-inositol 4,5-bisphosphate (1-16:1, 2-16:1) [cell envelope] <-> 1-phosphatidyl-1D-myo-inositol 4,5-bisphosphate (1-16:1, 2-16:1) [cytoplasm] | several | - | - | -
r_3618: 1-phosphatidyl-1D-myo-inositol 4,5-bisphosphate (1-18:0, 2-16:1) transport, cell envelope-cytoplasm | 1-phosphatidyl-1D-myo-inositol 4,5-bisphosphate (1-18:0, 2-16:1) [cell envelope] <-> 1-phosphatidyl-1D-myo-inositol 4,5-bisphosphate (1-18:0, 2-16:1) [cytoplasm] | several | - | - | -
r_3619: 1-phosphatidyl-1D-myo-inositol 4,5-bisphosphate (1-18:1, 2-16:1) transport, cell envelope-cytoplasm | 1-phosphatidyl-1D-myo-inositol 4,5-bisphosphate (1-18:1, 2-16:1) [cell envelope] <-> 1-phosphatidyl-1D-myo-inositol 4,5-bisphosphate (1-18:1, 2-16:1) [cytoplasm] | several | - | - | -
r_3620: 1-phosphatidyl-1D-myo-inositol 4,5-bisphosphate (1-16:0, 2-18:1) transport, cell envelope-cytoplasm | 1-phosphatidyl-1D-myo-inositol 4,5-bisphosphate (1-16:0, 2-18:1) [cell envelope] <-> 1-phosphatidyl-1D-myo-inositol 4,5-bisphosphate (1-16:0, 2-18:1) [cytoplasm] | several | - | - | -
r_3621: 1-phosphatidyl-1D-myo-inositol 4,5-bisphosphate (1-16:1, 2-18:1) transport, cell envelope-cytoplasm | 1-phosphatidyl-1D-myo-inositol 4,5-bisphosphate (1-16:1, 2-18:1) [cell envelope] <-> 1-phosphatidyl-1D-myo-inositol 4,5-bisphosphate (1-16:1, 2-18:1) [cytoplasm] | several | - | - | -
r_3622: 1-phosphatidyl-1D-myo-inositol 4,5-bisphosphate (1-18:0, 2-18:1) transport, cell envelope-cytoplasm | 1-phosphatidyl-1D-myo-inositol 4,5-bisphosphate (1-18:0, 2-18:1) [cell envelope] <-> 1-phosphatidyl-1D-myo-inositol 4,5-bisphosphate (1-18:0, 2-18:1) [cytoplasm] | several | - | - | -
r_3623: 1-phosphatidyl-1D-myo-inositol 4,5-bisphosphate (1-18:1, 2-18:1) transport, cell envelope-cytoplasm | 1-phosphatidyl-1D-myo-inositol 4,5-bisphosphate (1-18:1, 2-18:1) [cell envelope] <-> 1-phosphatidyl-1D-myo-inositol 4,5-bisphosphate (1-18:1, 2-18:1) [cytoplasm] | several | - | - | -
r_3624: 1-phosphatidyl-1D-myo-inositol 4-phosphate (1-16:0, 2-16:1) transport, cell envelope-cytoplasm | 1-phosphatidyl-1D-myo-inositol 4-phosphate (1-16:0, 2-16:1) [cell envelope] <-> 1-phosphatidyl-1D-myo-inositol 4-phosphate (1-16:0, 2-16:1) [cytoplasm] | several | - | - | -
r_3625: 1-phosphatidyl-1D-myo-inositol 4-phosphate (1-16:1, 2-16:1) transport, cell envelope-cytoplasm | 1-phosphatidyl-1D-myo-inositol 4-phosphate (1-16:1, 2-16:1) [cell envelope] <-> 1-phosphatidyl-1D-myo-inositol 4-phosphate (1-16:1, 2-16:1) [cytoplasm] | several | - | - | -
r_3626: 1-phosphatidyl-1D-myo-inositol 4-phosphate (1-18:0, 2-16:1) transport, cell envelope-cytoplasm | 1-phosphatidyl-1D-myo-inositol 4-phosphate (1-18:0, 2-16:1) [cell envelope] <-> 1-phosphatidyl-1D-myo-inositol 4-phosphate (1-18:0, 2-16:1) [cytoplasm] | several | - | - | -
r_3627: 1-phosphatidyl-1D-myo-inositol 4-phosphate (1-18:1, 2-16:1) transport, cell envelope-cytoplasm | 1-phosphatidyl-1D-myo-inositol 4-phosphate (1-18:1, 2-16:1) [cell envelope] <-> 1-phosphatidyl-1D-myo-inositol 4-phosphate (1-18:1, 2-16:1) [cytoplasm] | several | - | - | -
r_3628: 1-phosphatidyl-1D-myo-inositol 4-phosphate (1-16:0, 2-18:1) transport, cell envelope-cytoplasm | 1-phosphatidyl-1D-myo-inositol 4-phosphate (1-16:0, 2-18:1) [cell envelope] <-> 1-phosphatidyl-1D-myo-inositol 4-phosphate (1-16:0, 2-18:1) [cytoplasm] | several | - | - | -
r_3629: 1-phosphatidyl-1D-myo-inositol 4-phosphate (1-16:1, 2-18:1) transport, cell envelope-cytoplasm | 1-phosphatidyl-1D-myo-inositol 4-phosphate (1-16:1, 2-18:1) [cell envelope] <-> 1-phosphatidyl-1D-myo-inositol 4-phosphate (1-16:1, 2-18:1) [cytoplasm] | several | - | - | -
r_3630: 1-phosphatidyl-1D-myo-inositol 4-phosphate (1-18:0, 2-18:1) transport, cell envelope-cytoplasm | 1-phosphatidyl-1D-myo-inositol 4-phosphate (1-18:0, 2-18:1) [cell envelope] <-> 1-phosphatidyl-1D-myo-inositol 4-phosphate (1-18:0, 2-18:1) [cytoplasm] | several | - | - | -
r_3631: 1-phosphatidyl-1D-myo-inositol 4-phosphate (1-18:1, 2-18:1) transport, cell envelope-cytoplasm | 1-phosphatidyl-1D-myo-inositol 4-phosphate (1-18:1, 2-18:1) [cell envelope] <-> 1-phosphatidyl-1D-myo-inositol 4-phosphate (1-18:1, 2-18:1) [cytoplasm] | several | - | - | -

Genes: HNM1, PNS1